One subsystem of Lactobacillus delbrueckii subsp. lactis DSM 20072 (Tjmoutinho/Lactobacillus), a genome-scale metabolic model of Lactobacillus delbrueckii subsp. lactis DSM 20072: 12 reactions and 11 genes.
The model file names no subsystems; reactions are grouped by the subsystem or pathway that their identifiers have in BiGG, VMH, KEGG or MetaCyc, so a group may be only a fragment of its pathway.

- CDPparatose <-> CDPtyvelose in the cytosol. CDP-3,6-dideoxy-D-glucose 2-epimerase (EC 5.1.3.10), encoded by 888027_._8_._peg_._240 or 888027_._8_._peg_._843.
- H2O + N-Acetyl-D-glucosamine 6-phosphate <-> Acetate + D-Glucosamine phosphate in the cytosol. N-Acetyl-D-glucosamine-6-phosphate amidohydrolase (EC 3.5.1.25), encoded by 888027_._8_._peg_._1971.
- H2O + D-Glucosamine phosphate -> NH3 + D-fructose-6-phosphate in the cytosol. D-glucosamine-6-phosphate aminohydrolase (ketol isomerizing) (EC 3.5.99.6), encoded by 888027_._8_._peg_._2138.
- D-Glucosamine1-phosphate <-> D-Glucosamine phosphate in the cytosol. D-Glucosamine 1-phosphate 1,6-phosphomutase (EC 5.4.2.10), encoded by 888027_._8_._peg_._934.
- NADP + UDP-MurNAc <-> NADPH + H+ + UDP-N-acetylglucosamine enolpyruvate in the cytosol. UDP-N-acetylmuramate:NADP+ oxidoreductase (EC 1.1.1.158, 1.3.1.98), encoded by 888027_._8_._peg_._927.
- UDP-N-acetylglucosamine + Phosphoenolpyruvate <-> Phosphate + UDP-N-acetylglucosamine enolpyruvate in the cytosol. Phosphoenolpyruvate:UDP-N-acetyl-D-glucosamine 1-carboxyvinyl-transferase (EC 2.5.1.7), encoded by 888027_._8_._peg_._640.
- Acetyl-CoA + D-Glucosamine1-phosphate -> CoA + H+ + N-Acetyl-D-glucosamine1-phosphate in the cytosol. Acetyl-CoA:D-glucosamine-1-phosphate N-acetyltransferase (EC 2.3.1.157), encoded by 888027_._8_._peg_._633 and 888027_._8_._peg_._633.
- UTP + N-Acetyl-D-glucosamine1-phosphate <-> PPi + UDP-N-acetylglucosamine in the cytosol. UTP:N-acetyl-alpha-D-glucosamine-1-phosphate uridylyltransferase (EC 2.7.7.23), encoded by 888027_._8_._peg_._633 and 888027_._8_._peg_._633.
- H2O + UDP-N-acetylglucosamine -> UDP + N-Acetyl-D-mannosamine in the cytosol. UDP-N-acetyl-D-glucosamine 2-epimerase (EC 3.2.1.183, 5.1.3.14), encoded by 888027_._8_._peg_._240 or 888027_._8_._peg_._843.
- UDP-N-acetylglucosamine <-> UDP-N-acetyl-D-galactosamine in the cytosol. UDP-N-acetyl-D-glucosamine 4-epimerase (EC 5.1.3.2, 5.1.3.7), encoded by 888027_._8_._peg_._440.
- UDP-N-acetylglucosamine <-> UDP-N-acetyl-D-mannosamine in the cytosol. UDP-N-acetyl-D-glucosamine 2-epimerase (EC 5.1.3.14), encoded by 888027_._8_._peg_._240 or 888027_._8_._peg_._843.
- ATP + D-Galacturonate <-> ADP + H+ + D-Galacturonate 1-phosphate in the cytosol. ATP:D-galacturonate 1-phosphotransferase (EC 2.7.1.44), encoded by 888027_._8_._peg_._805 or 888027_._8_._peg_._806.

Genes: 888027_._8_._peg_._240, 888027_._8_._peg_._843, 888027_._8_._peg_._440, 888027_._8_._peg_._1971, 888027_._8_._peg_._2138, 888027_._8_._peg_._927, 888027_._8_._peg_._640, 888027_._8_._peg_._633, 888027_._8_._peg_._805, 888027_._8_._peg_._806, 888027_._8_._peg_._934

Subsystem: Amino sugar and nucleotide sugar metabolism